One subsystem of Path2Models BMID000000141829, a genome-scale metabolic model of Proteus mirabilis (strain HI4320): 13 reactions and 15 genes.
The model assigns no subsystems; reactions are grouped by the KEGG pathway of their KEGG reaction, so a group may be only a fragment of its pathway. Arrows are two-way because the pipeline did not curate directions.

1. ATP:FMN adenylyltransferase, EC 2.7.7.2
   H(+) + ATP + flavin mononucleotide <-> diphosphate(3-) + FAD  (intracellular)
   Genes: ribF [PMI0014] or MetaCyc_GJIW_14_MONOMER
   KEGG R00161

2. GTP 7,8-8,9-dihydrolase (diphosphate-forming), EC 3.5.4.25
   3 H2O + GTP <-> 2 H(+) + diphosphate(3-) + formate + 2,5-diamino-4-hydroxy-6-(5-phosphonatoribosylamino)pyrimidine(3-)  (intracellular)
   Genes: ribA [PMI1317] or MetaCyc_GJIW_1325_MONOMER
   KEGG R00425

3. 2,5-Diamino-6-hydroxy-4-(5-phosphoribosylamino)-pyrimidine 2-aminohydrolase, EC 3.5.4.26
   H(+) + H2O + 2,5-diamino-4-hydroxy-6-(5-phosphonatoribosylamino)pyrimidine(3-) <-> NH4(+) + 5-amino-6-(5-phospho-D-ribosylamino)uracil  (intracellular)
   Genes: ribD [PMI0081] or MetaCyc_GJIW_80_MONOMER
   KEGG R03459

4. 5-amino-6-(5-phosphoribitylamino)uracil:NADP+ 1'-oxidoreductase, EC 1.1.1.193
   H(+) + 5-amino-6-(5-phospho-D-ribosylamino)uracil + NADPH <-> 5-amino-6-(5-phospho-D-ribitylamino)uracil + NADP(+)  (intracellular)
   Genes: ribD [PMI0081] or MetaCyc_GJIW_80_MONOMER
   KEGG R03458

5. R07280, EC 3.1.3.-
   5-amino-6-(D-ribitylamino)uracil + phosphate <-> 5-amino-6-(5-phospho-D-ribitylamino)uracil + H2O  (intracellular)
   KEGG R07280

6. FMNH2:NADP+ oxidoreductase, EC 1.5.1.-, 1.5.1.29, 1.5.1.38, 1.5.1.39
   2 H(+) + flavin mononucleotide + NADPH <-> FMNH2 + NADP(+)  (intracellular)
   Genes: fre [PMI3547] or MetaCyc_GJIW_3632_MONOMER
   KEGG R05706

7. FMNH2:NAD+ oxidoreductase, EC 1.5.1.-, 1.5.1.29, 1.5.1.39, 1.5.1.41, 1.5.1.42
   2 H(+) + NADH(2-) + flavin mononucleotide <-> FMNH2 + NAD(+)  (intracellular)
   Genes: fre [PMI3547]
   KEGG R05705

8. D-ribulose 5-phosphate formate-lyase (L-3,4-dihydroxybutan-2-one 4-phosphate-forming), EC 4.1.99.12
   H(+) + 1-deoxy-L-glycero-tetrulose 4-phosphate + formate <-> D-ribulose 5-phosphate(2-)  (intracellular)
   Genes: ribB [PMI2353] or MetaCyc_GJIW_2400_MONOMER
   KEGG R07281

9. riboflavin-5-phosphate phosphohydrolase (acid optimum), EC 3.1.3.-, 3.1.3.2
   H2O + flavin mononucleotide <-> riboflavin + phosphate  (intracellular)
   Genes: aphA [PMI0729]
   KEGG R00548

10. ATP:riboflavin 5'-phosphotransferase, EC 2.7.1.26
   H(+) + flavin mononucleotide + ADP <-> riboflavin + ATP  (intracellular)
   Genes: ribF [PMI0014] or MetaCyc_GJIW_14_MONOMER
   KEGG R00549

11. 6,7-Dimethyl-8-(1-D-ribityl)lumazine:6,7-dimethyl-8-(1-D-ribityl)lumazine 2,3-butanediyltransferase, EC 2.5.1.9
   H(+) + riboflavin + 5-amino-6-(D-ribitylamino)uracil <-> H(+) + 2 6,7-dimethyl-8-(1-D-ribityl)lumazine  (intracellular)
   Genes: PMI_RS06775 [PMI1403] or MetaCyc_GJIW_81_MONOMER or MetaCyc_GJIW_1412_MONOMER
   KEGG R00066

12. 5-amino-6-(D-ribitylamino)uracil butanedionetransferase, EC 2.5.1.78, 2.5.1.9
   H(+) + 6,7-dimethyl-8-(1-D-ribityl)lumazine + 2 H2O + phosphate <-> H(+) + 1-deoxy-L-glycero-tetrulose 4-phosphate + 5-amino-6-(D-ribitylamino)uracil  (intracellular)
   Genes: ribH [PMI0082] or MetaCyc_GJIW_81_MONOMER
   KEGG R04457

13. CTP:riboflavin 5'-phosphotransferase, EC 2.7.1.161
   H(+) + CDP + flavin mononucleotide <-> riboflavin + CTP(3-)  (intracellular)
   Genes: ribF [PMI0014]
   KEGG R08574

Genes: ribB, MetaCyc_GJIW_2400_MONOMER, ribF, MetaCyc_GJIW_14_MONOMER, aphA, ribA, MetaCyc_GJIW_1325_MONOMER, ribD, MetaCyc_GJIW_80_MONOMER, ribH, MetaCyc_GJIW_81_MONOMER, PMI_RS06775, MetaCyc_GJIW_1412_MONOMER, fre, MetaCyc_GJIW_3632_MONOMER

Subsystem: Riboflavin metabolism